KBase model GCF_000013425.1: Oxidative Phosphorylation
Organism: Staphylococcus aureus subsp. aureus NCTC 8325
10 reactions and 16 genes.
The model file names no subsystems; reactions are grouped by the subsystem or pathway that their identifiers have in BiGG, VMH, KEGG or MetaCyc, so a group may be only a fragment of its pathway.

1. hydrogenase (ubiquinone-8: 2 protons), EC 1.18.99.1
   2 H+ [cytosol] + H2 [cytosol] + Ubiquinone-8 [cytosol] -> 2 H+ [extracellular space] + Ubiquinol-8 [cytosol]
   Genes: SAOUHSC_01031

2. succinate dehyrdogenase
   FADH2 + Ubiquinone-8 -> FAD + H+ + Ubiquinol-8  (cytosol)
   Genes: (sdhB and sdhA) or SAOUHSC_01103

3. quinone reductase, EC 1.6.5.2, 1.6.5.3
   NADH + H+ + 2-Demethylmenaquinone 8 -> NAD + 2-Demethylmenaquinol 8  (cytosol)
   Genes: (SAOUHSC_00878 and SAOUHSC_00875) or SAOUHSC_00412

4. lactate oxidation, EC 1.1.2.3
   L-Lactate + Ubiquinone-8 -> Pyruvate + Ubiquinol-8  (cytosol)
   Genes: SAOUHSC_02922 and SAOUHSC_00206

5. Nitrate reductase (Ubiquinol-8), EC 1.7.99.4
   2 H+ [cytosol] + Nitrate [cytosol] + Ubiquinol-8 [cytosol] -> H2O [cytosol] + 2 H+ [extracellular space] + Nitrite [cytosol] + Ubiquinone-8 [cytosol]
   Genes: SAOUHSC_02679 and SAOUHSC_02680 and SAOUHSC_02678 and SAOUHSC_02681

6. Nitrate reductase (Menaquinol-8)
   2 H+ [cytosol] + Nitrate [cytosol] + Menaquinol 8 [cytosol] <-> H2O [cytosol] + 2 H+ [extracellular space] + Nitrite [cytosol] + Menaquinone 8 [cytosol]
   Genes: SAOUHSC_02684 or (SAOUHSC_02679 and SAOUHSC_02680 and SAOUHSC_02678 and SAOUHSC_02681)

7. NADH dehydrogenase (menaquinone-8 & 0 protons), EC 1.6.5.3
   NADH + H+ + Menaquinone 8 -> NAD + Menaquinol 8  (cytosol)
   Genes: (SAOUHSC_00875 and SAOUHSC_00878) or SAOUHSC_00412

8. cytochrome oxidase bd (menaquinol-8: 2 protons)
   0.5 O2 [cytosol] + 2 H+ [cytosol] + Menaquinol 8 [cytosol] -> H2O [cytosol] + 2 H+ [extracellular space] + Menaquinone 8 [cytosol]
   Genes: SAOUHSC_01031 or SAOUHSC_01032 or SAOUHSC_01103

9. glycerol-3-phosphate dehydrogenase (menaquinone-8), EC 1.1.99.5
   Glycerol-3-phosphate + Menaquinone 8 -> Glycerone-phosphate + Menaquinol 8  (cytosol)
   Genes: SAOUHSC_01278

10. L-Lactate dehydrogenase (menaquinone), EC 1.1.2.3
   L-Lactate + Menaquinone 8 -> Pyruvate + Menaquinol 8  (cytosol)
   Genes: SAOUHSC_02922 and SAOUHSC_00206

Genes: SAOUHSC_01031, sdhB, sdhA, SAOUHSC_01103, SAOUHSC_00875, SAOUHSC_00878, SAOUHSC_00412, SAOUHSC_02922, SAOUHSC_00206, SAOUHSC_01278, SAOUHSC_02684, SAOUHSC_02679, SAOUHSC_02680, SAOUHSC_02678, SAOUHSC_02681, SAOUHSC_01032